Fatty acid synthesis in an organism or community that the file does not name
Subsystem of SRR9222483.asm1 (Gibbons-Lab/2021_microbiome_course_data), a genome-scale metabolic model of an organism or community that the file does not name. It holds 4 reactions and 7 genes.
The model file names no subsystems; reactions are grouped by the subsystem or pathway that their identifiers have in BiGG, VMH, KEGG or MetaCyc, so a group may be only a fragment of its pathway.

reaction | equation | compartment | EC | gene rule | PMID
FASC141ACP: Fatty acid biosynthesis (n-C14:1) | Dodecanoyl-ACP (n-C12:0ACP) + 2 H+ + Malonyl-[acyl-carrier protein] + NADPH => Acyl carrier protein + CO2 + H2O + NADP+ + Cis-tetradec-7-enoyl-[acyl-carrier protein] (n-C14:1) | cytosol | - | (k141_100_87 and k141_135_37 and k141_136_32 and k141_175_18) or (k141_100_87 and k141_135_37 and k141_175_18 and k141_20_8) | -
KAS13: B-ketoacyl synthetase (octadecanoate) | Acetyl-CoA + 23 H+ + 8 Malonyl CoA + 16 NADPH => 8 CO2 + 9 CoA + 7 H2O + 16 NADP+ + Octadecanoate (n-C18:0) | cytosol | 2.3.1.41 | (k141_100_87 and k141_135_37 and k141_167_182 and k141_20_8) or (k141_100_87 and k141_135_37 and k141_167_182 and k141_20_8 and k141_59_14) | -
KAS17: B-ketoacyl synthetase (n-C18:1) | Acetyl-CoA + 22 H+ + 8 Malonyl CoA + 15 NADPH => 8 CO2 + 9 CoA + 7 H2O + 15 NADP+ + Octadecenoate (n-C18:1) | cytosol | - | (k141_100_87 and k141_135_37 and k141_167_182 and k141_20_8) or (k141_100_87 and k141_135_37 and k141_167_182 and k141_20_8 and k141_59_14) | -
KAS7: B-ketoacyl synthetase (n-C16:1) | Acetyl-CoA + 19 H+ + 7 Malonyl CoA + 13 NADPH => 7 CO2 + 8 CoA + 6 H2O + Hexadecenoate (n-C16:1) + 13 NADP+ | cytosol | - | (k141_100_87 and k141_135_37 and k141_167_182 and k141_20_8) or (k141_100_87 and k141_135_37 and k141_167_182 and k141_20_8 and k141_59_14) | -